Zm_model_april_29_anaerobic_GF_2026 (nnguyen3/Zmobilis-OptKnock): Glycerophospholipid Metabolism (part 1 of 2)
Organism: Zymomonas mobilis subsp. mobilis ZM4 = ATCC 31821
246 reactions and 16 genes.

reaction | equation | compartment | EC | gene rule | PMID
Phospholipase A1 (phosphatidylethanolamine, n-C14:0) (periplasm) | Phosphatidylethanolamine (ditetradecanoyl, n-C14:0) + H2O -> 2-Acyl-sn-glycero-3-phosphoethanolamine (n-C14:0) + H+ + Tetradecanoate (n-C14:0) | periplasm | - | - | -
Lysophospholipase L2 (2-acylglycerophosphoethanolamine, n-C14:0) | 2-Acyl-sn-glycero-3-phosphoethanolamine (n-C14:0) + H2O -> H+ + Tetradecanoate (n-C14:0) + Sn-Glycero-3-phosphoethanolamine | cytosol | - | - | -
Glycerophosphodiester phosphodiesterase (Glycerophosphoethanolamine) | Sn-Glycero-3-phosphoethanolamine + H2O -> H+ + Glycerol 3-phosphate + Ethanolamine | cytosol | 3.1.4.2, 3.1.4.46 | - | -
Phosphatidylglycerol synthase (n-C18:0) | Glycerol 3-phosphate + CDP-1,2-dioctadecanoylglycerol -> H+ + CMP + Phosphatidylglycerophosphate (dioctadecanoyl, n-C18:0) | cytosol | 2.7.8.5 | ZMO1_ZMO0096 | -
Phosphatidylglycerol phosphate phosphatase (n-C18:0) | H2O + Phosphatidylglycerophosphate (dioctadecanoyl, n-C18:0) -> Phosphate + Phosphatidylglycerol (dioctadecanoyl, n-C18:0) | cytosol | 3.1.3.27 | - | -
Lysophospholipase L2 (acyltransferase, 2-acyl-glycerophosphoglycerol, n-C18:0) | 2-Acyl-sn-glycero-3-phosphoglycerol (n-C18:0) + Phosphatidylglycerol (dioctadecanoyl, n-C18:0) -> Glycerophosphoglycerol + Acyl phosphatidylglycerol (n-C18:0) | cytosol | - | - | -
Glycerophosphodiester phosphodiesterase (Glycerophosphoglycerol) | Glycerophosphoglycerol + H2O -> H+ + Glycerol 3-phosphate + Glycerol | cytosol | 3.1.4.46 | - | -
Glycerol-3-phosphate acyltransferase (C14:1) | Glycerol 3-phosphate + Cis-tetradec-7-enoyl-[acyl-carrier protein] (n-C14:1) -> 1-tetradec-7-enoyl-sn-glycerol 3-phosphate + Acyl carrier protein | cytosol | 2.3.1.15 | ZMO1_ZMO1279 | -
1-tetradec-7-enoyl-sn-glycerol 3-phosphate O-acyltransferase (n-C14:1) | Cis-tetradec-7-enoyl-[acyl-carrier protein] (n-C14:1) + 1-tetradec-7-enoyl-sn-glycerol 3-phosphate -> 1,2-ditetradec-7-enoyl-sn-glycerol 3-phosphate + Acyl carrier protein | cytosol | 2.3.1.51 | ZMO1_ZMO0419 | -
CDP-diacylglycerol synthetase (n-C14:1) | H+ + 1,2-ditetradec-7-enoyl-sn-glycerol 3-phosphate + CTP -> CDP-1,2-ditetradec-7-enoylglycerol + Diphosphate | cytosol | 2.7.7.41 | ZMO1_ZMO1151 | -
CDP-Diacylglycerol pyrophostatase (n-C14:1) | CDP-1,2-ditetradec-7-enoylglycerol + H2O -> 2 H+ + 1,2-ditetradec-7-enoyl-sn-glycerol 3-phosphate + CMP | cytosol | 3.6.1.26 | - | -
Phosphatidate phosphatase (n-C14:1) | 1,2-ditetradec-7-enoyl-sn-glycerol 3-phosphate + H2O -> Phosphate + 1,2-Diacyl-sn-glycerol (ditetradec-7-enoyl, n-C14:1) | cytosol | - | - | -
Diacylglycerol kinase (n-C14:1) | ATP + 1,2-Diacyl-sn-glycerol (ditetradec-7-enoyl, n-C14:1) -> H+ + 1,2-ditetradec-7-enoyl-sn-glycerol 3-phosphate + ADP | cytosol | - | - | -
Phosphatidylglycerol synthase (n-C14:1) | Glycerol 3-phosphate + CDP-1,2-ditetradec-7-enoylglycerol -> Phosphatidylglycerophosphate (ditetradec-7-enoyl, n-C14:1) + H+ + CMP | cytosol | - | ZMO1_ZMO0096 | -
Phosphatidylglycerol phosphate phosphatase (n-C14:1) | Phosphatidylglycerophosphate (ditetradec-7-enoyl, n-C14:1) + H2O -> Phosphate + Phosphatidylglycerol (ditetradec-7-enoyl, n-C14:1) | cytosol | - | - | -
Lysophospholipase L2 (acyltransferase, 2-acyl-glycerophosphoglycerol, n-C14:1) | 2-Acyl-sn-glycero-3-phosphoglycerol (n-C14:1) + Phosphatidylglycerol (ditetradec-7-enoyl, n-C14:1) -> Glycerophosphoglycerol + Acyl phosphatidylglycerol (n-C14:1) | cytosol | - | - | -
Lysophospholipase L2 (acyltransferase, 2-acyl-glycerophosphoethanolamine, n-C14:1) | Phosphatidylglycerol (ditetradec-7-enoyl, n-C14:1) + 2-Acyl-sn-glycero-3-phosphoethanolamine (n-C14:1) -> Acyl phosphatidylglycerol (n-C14:1) + Sn-Glycero-3-phosphoethanolamine | cytosol | - | - | -
Phosphatidylserine syntase (n-C14:1) | L-Serine + CDP-1,2-ditetradec-7-enoylglycerol -> H+ + CMP + Phosphatidylserine (ditetradec-7-enoyl, n-C14:1) | cytosol | - | ZMO1_ZMO1159 | -
Phosphatidylserine decarboxylase (n-C14:1) | H+ + Phosphatidylserine (ditetradec-7-enoyl, n-C14:1) -> Phosphatidylethanolamine (ditetradec-7-enoyl, n-C14:1) + CO2 | cytosol | - | - | -
Glycerol-3-phosphate acyltransferase (C18:1) | Glycerol 3-phosphate + Cis-octadec-11-enoyl-[acyl-carrier protein] (n-C18:1) -> 1-octadec-11-enoyl-sn-glycerol 3-phosphate + Acyl carrier protein | cytosol | 2.3.1.15 | ZMO1_ZMO1279 | -
1-octadec-7-enoyl-sn-glycerol 3-phosphate O-acyltransferase (n-C18:1) | 1-octadec-11-enoyl-sn-glycerol 3-phosphate + Cis-octadec-11-enoyl-[acyl-carrier protein] (n-C18:1) -> 1,2-dioctadec-11-enoyl-sn-glycerol 3-phosphate + Acyl carrier protein | cytosol | 2.3.1.51 | ZMO1_ZMO0419 | -
CDP-diacylglycerol synthetase (n-C18:1) | H+ + 1,2-dioctadec-11-enoyl-sn-glycerol 3-phosphate + CTP -> Diphosphate + CDP-1,2-dioctadec-11-enoylglycerol | cytosol | 2.7.7.41 | ZMO1_ZMO1151 | -
CDP-Diacylglycerol pyrophostatase (n-C18:1) | CDP-1,2-dioctadec-11-enoylglycerol + H2O -> 2 H+ + 1,2-dioctadec-11-enoyl-sn-glycerol 3-phosphate + CMP | cytosol | 3.6.1.26 | - | -
Phosphatidate phosphatase (n-C18:1) | 1,2-dioctadec-11-enoyl-sn-glycerol 3-phosphate + H2O -> Phosphate + 1,2-Diacyl-sn-glycerol (dioctadec-11-enoyl, n-C18:1) | cytosol | - | - | -
Diacylglycerol kinase (n-C18:1) | ATP + 1,2-Diacyl-sn-glycerol (dioctadec-11-enoyl, n-C18:1) -> H+ + 1,2-dioctadec-11-enoyl-sn-glycerol 3-phosphate + ADP | cytosol | - | - | -
Phosphatidylglycerol synthase (n-C18:1) | Glycerol 3-phosphate + CDP-1,2-dioctadec-11-enoylglycerol -> H+ + CMP + Phosphatidylglycerophosphate (dioctadec-11-enoyl, n-C18:1) | cytosol | 2.7.8.5 | ZMO1_ZMO0096 | -
Phosphatidylglycerol phosphate phosphatase (n-C18:1) | H2O + Phosphatidylglycerophosphate (dioctadec-11-enoyl, n-C18:1) -> Phosphate + Phosphatidylglycerol (dioctadec-11-enoyl, n-C18:1) | cytosol | 3.1.3.27 | - | -
Lysophospholipase L2 (acyltransferase, 2-acyl-glycerophosphoglycerol, n-C18:1) | 2-Acyl-sn-glycero-3-phosphoglycerol (n-C18:1) + Phosphatidylglycerol (dioctadec-11-enoyl, n-C18:1) -> Glycerophosphoglycerol + Acyl phosphatidylglycerol (n-C18:1) | cytosol | - | - | -
Lysophospholipase L2 (acyltransferase, 2-acyl-glycerophosphoethanolamine, n-C18:1) | 2-Acyl-sn-glycero-3-phosphoethanolamine (n-C18:1) + Phosphatidylglycerol (dioctadec-11-enoyl, n-C18:1) -> Acyl phosphatidylglycerol (n-C18:1) + Sn-Glycero-3-phosphoethanolamine | cytosol | - | - | -
Cyclopropane fatty acid synthase (Phosphatidylglycerol, n-C18:0) | 2 S-Adenosyl-L-methionine + Phosphatidylglycerol (dioctadec-11-enoyl, n-C18:1) -> 2 H+ + 2 S-Adenosyl-L-homocysteine + Cyclopropane phosphatidylglycerol (dioctadec-11,12-cyclo-anoyl, n-C18:0 cyclo) | cytosol | 2.1.1.79 | ZMO1_ZMO1033 | -
Phosphatidylserine syntase (n-C18:1) | L-Serine + CDP-1,2-dioctadec-11-enoylglycerol -> H+ + Phosphatidylserine (dioctadec-11-enoyl, n-C18:1) + CMP | cytosol | 2.7.8.8 | ZMO1_ZMO1159 | -
Phosphatidylserine decarboxylase (n-C18:1) | H+ + Phosphatidylserine (dioctadec-11-enoyl, n-C18:1) -> Phosphatidylethanolamine (dioctadec-11-enoyl, n-C18:1) + CO2 | cytosol | 4.1.1.65 | - | -
Cyclopropane fatty acid synthase (Phosphatidylethanolamine, n-C18:0) | 2 S-Adenosyl-L-methionine + Phosphatidylethanolamine (dioctadec-11-enoyl, n-C18:1) -> 2 H+ + 2 S-Adenosyl-L-homocysteine + Cyclopropane phosphatidylethanolamine (dioctadec-11,12-cyclo-anoyl, n-C18:0 cyclo) | cytosol | 2.1.1.79 | ZMO1_ZMO1033 | -
Glycerol-3-phosphate acyltransferase (C14:0) | Glycerol 3-phosphate + Myristoyl-ACP (n-C14:0ACP) -> 1-tetradecanoyl-sn-glycerol 3-phosphate + Acyl carrier protein | cytosol | 2.3.1.15 | ZMO1_ZMO1279 or ZMO1_ZMO2012 | -
1-tetradecanoyl-sn-glycerol 3-phosphate O-acyltransferase (n-C14:0) | 1-tetradecanoyl-sn-glycerol 3-phosphate + Myristoyl-ACP (n-C14:0ACP) -> 1,2-ditetradecanoyl-sn-glycerol 3-phosphate + Acyl carrier protein | cytosol | 2.3.1.51 | ZMO1_ZMO0419 | -
CDP-diacylglycerol synthetase (n-C14:0) | H+ + CTP + 1,2-ditetradecanoyl-sn-glycerol 3-phosphate -> CDP-1,2-ditetradecanoylglycerol + Diphosphate | cytosol | 2.7.7.41 | ZMO1_ZMO1151 | -
Phosphatidylserine syntase (n-C14:0) | L-Serine + CDP-1,2-ditetradecanoylglycerol -> H+ + Phosphatidylserine (ditetradecanoyl, n-C14:0) + CMP | cytosol | - | ZMO1_ZMO1159 | -
Phosphatidylserine decarboxylase (n-C14:0) | H+ + Phosphatidylserine (ditetradecanoyl, n-C14:0) -> Phosphatidylethanolamine (ditetradecanoyl, n-C14:0) + CO2 | cytosol | - | - | -
CDP-Diacylglycerol pyrophostatase (n-C14:0) | CDP-1,2-ditetradecanoylglycerol + H2O -> 2 H+ + 1,2-ditetradecanoyl-sn-glycerol 3-phosphate + CMP | cytosol | 3.6.1.26 | - | -
Phosphatidate phosphatase (n-C14:0) | 1,2-ditetradecanoyl-sn-glycerol 3-phosphate + H2O -> Phosphate + 1,2-Diacyl-sn-glycerol (ditetradecanoyl, n-C14:0) | cytosol | - | - | -
Diacylglycerol kinase (n-C14:0) | ATP + 1,2-Diacyl-sn-glycerol (ditetradecanoyl, n-C14:0) -> H+ + ADP + 1,2-ditetradecanoyl-sn-glycerol 3-phosphate | cytosol | - | - | -
Phosphatidylglycerol synthase (n-C14:0) | Glycerol 3-phosphate + CDP-1,2-ditetradecanoylglycerol -> H+ + Phosphatidylglycerophosphate (ditetradecanoyl, n-C14:0) + CMP | cytosol | - | ZMO1_ZMO0096 | -
Phosphatidylglycerol phosphate phosphatase (n-C14:0) | Phosphatidylglycerophosphate (ditetradecanoyl, n-C14:0) + H2O -> Phosphate + Phosphatidylglycerol (ditetradecanoyl, n-C14:0) | cytosol | - | - | -
Lysophospholipase L2 (acyltransferase, 2-acyl-glycerophosphoglycerol, n-C14:0) | 2-Acyl-sn-glycero-3-phosphoglycerol (n-C14:0) + Phosphatidylglycerol (ditetradecanoyl, n-C14:0) -> Glycerophosphoglycerol + Acyl phosphatidylglycerol (n-C14:0) | cytosol | - | - | -
Lysophospholipase L2 (acyltransferase, 2-acyl-glycerophosphoethanolamine, n-C14:0) | 2-Acyl-sn-glycero-3-phosphoethanolamine (n-C14:0) + Phosphatidylglycerol (ditetradecanoyl, n-C14:0) -> Acyl phosphatidylglycerol (n-C14:0) + Sn-Glycero-3-phosphoethanolamine | cytosol | - | - | -
Glycerol-3-phosphate acyltransferase (C16:0) | Glycerol 3-phosphate + Palmitoyl-ACP (n-C16:0ACP) -> 1-hexadecanoyl-sn-glycerol 3-phosphate + Acyl carrier protein | cytosol | 2.3.1.15 | ZMO1_ZMO1279 or ZMO1_ZMO2012 | -
1-hexadecanoyl-sn-glycerol 3-phosphate O-acyltransferase (n-C16:0) | 1-hexadecanoyl-sn-glycerol 3-phosphate + Palmitoyl-ACP (n-C16:0ACP) -> 1,2-dihexadecanoyl-sn-glycerol 3-phosphate + Acyl carrier protein | cytosol | 2.3.1.51 | ZMO1_ZMO0419 | -
CDP-diacylglycerol synthetase (n-C16:0) | 1,2-dihexadecanoyl-sn-glycerol 3-phosphate + H+ + CTP -> Diphosphate + CDP-1,2-dihexadecanoylglycerol | cytosol | 2.7.7.41 | ZMO1_ZMO1151 | -
CDP-Diacylglycerol pyrophostatase (n-C16:0) | H2O + CDP-1,2-dihexadecanoylglycerol -> 1,2-dihexadecanoyl-sn-glycerol 3-phosphate + 2 H+ + CMP | cytosol | 3.6.1.26 | - | -
Phosphatidate phosphatase (n-C16:0) | 1,2-dihexadecanoyl-sn-glycerol 3-phosphate + H2O -> Phosphate + 1,2-Diacyl-sn-glycerol (dihexadecanoyl, n-C16:0) | cytosol | 3.1.3.4 | - | -
Diacylglycerol kinase (n-C16:0) | ATP + 1,2-Diacyl-sn-glycerol (dihexadecanoyl, n-C16:0) -> 1,2-dihexadecanoyl-sn-glycerol 3-phosphate + H+ + ADP | cytosol | 2.7.1.107 | - | -
Phosphatidylglycerol synthase (n-C16:0) | Glycerol 3-phosphate + CDP-1,2-dihexadecanoylglycerol -> H+ + Phosphatidylglycerophosphate (dihexadecanoyl, n-C16:0) + CMP | cytosol | 2.7.8.5 | ZMO1_ZMO0096 | -
Phosphatidylglycerol phosphate phosphatase (n-C16:0) | Phosphatidylglycerophosphate (dihexadecanoyl, n-C16:0) + H2O -> Phosphate + Phosphatidylglycerol (dihexadecanoyl, n-C16:0) | cytosol | 3.1.3.27 | ZMO1_ZMO0513 | -
Lysophospholipase L2 (acyltransferase, 2-acyl-glycerophosphoglycerol, n-C16:0) | 2-Acyl-sn-glycero-3-phosphoglycerol (n-C16:0) + Phosphatidylglycerol (dihexadecanoyl, n-C16:0) -> Glycerophosphoglycerol + Acyl phosphatidylglycerol (n-C16:0) | cytosol | - | - | -
Lysophospholipase L2 (acyltransferase, 2-acyl-glycerophosphoethanolamine, n-C16:0) | 2-Acyl-sn-glycero-3-phosphoethanolamine (n-C16:0) + Phosphatidylglycerol (dihexadecanoyl, n-C16:0) -> Acyl phosphatidylglycerol (n-C16:0) + Sn-Glycero-3-phosphoethanolamine | cytosol | - | - | -
Phosphatidylserine syntase (n-C16:0) | L-Serine + CDP-1,2-dihexadecanoylglycerol -> H+ + Phosphatidylserine (dihexadecanoyl, n-C16:0) + CMP | cytosol | 2.7.8.8 | ZMO1_ZMO1159 | -
Phosphatidylserine decarboxylase (n-C16:0) | H+ + Phosphatidylserine (dihexadecanoyl, n-C16:0) -> Phosphatidylethanolamine (dihexadecanoyl, n-C16:0) + CO2 | cytosol | 4.1.1.65 | - | -
Glycerol-3-phosphate acyltransferase (C16:1) | Glycerol 3-phosphate + Cis-hexadec-9-enoyl-[acyl-carrier protein] (n-C16:1) -> 1-hexadec-9-enoyl-sn-glycerol 3-phosphate + Acyl carrier protein | cytosol | 2.3.1.15 | ZMO1_ZMO1279 | -
1-hexadec-7-enoyl-sn-glycerol 3-phosphate O-acyltransferase (n-C16:1) | Cis-hexadec-9-enoyl-[acyl-carrier protein] (n-C16:1) + 1-hexadec-9-enoyl-sn-glycerol 3-phosphate -> 1,2-dihexadec-9-enoyl-sn-glycerol 3-phosphate + Acyl carrier protein | cytosol | 2.3.1.51 | ZMO1_ZMO0419 | -
CDP-diacylglycerol synthetase (n-C16:1) | H+ + CTP + 1,2-dihexadec-9-enoyl-sn-glycerol 3-phosphate -> CDP-1,2-dihexadec-9-enoylglycerol + Diphosphate | cytosol | 2.7.7.41 | ZMO1_ZMO1151 | -
CDP-Diacylglycerol pyrophostatase (n-C16:1) | CDP-1,2-dihexadec-9-enoylglycerol + H2O -> 2 H+ + 1,2-dihexadec-9-enoyl-sn-glycerol 3-phosphate + CMP | cytosol | 3.6.1.26 | - | -
Phosphatidate phosphatase (n-C16:1) | 1,2-dihexadec-9-enoyl-sn-glycerol 3-phosphate + H2O -> Phosphate + 1,2-Diacyl-sn-glycerol (dihexadec-9-enoyl, n-C16:1) | cytosol | - | - | -
Diacylglycerol kinase (n-C16:1) | ATP + 1,2-Diacyl-sn-glycerol (dihexadec-9-enoyl, n-C16:1) -> H+ + ADP + 1,2-dihexadec-9-enoyl-sn-glycerol 3-phosphate | cytosol | - | ZMO1_ZMO1391 or ZMO1_ZMO1428 | -
Phosphatidylserine syntase (n-C16:1) | CDP-1,2-dihexadec-9-enoylglycerol + L-Serine -> H+ + Phosphatidylserine (dihexadec-9-enoyl, n-C16:1) + CMP | cytosol | 2.7.8.8 | ZMO1_ZMO1159 | -
Phosphatidylserine decarboxylase (n-C16:1) | H+ + Phosphatidylserine (dihexadec-9-enoyl, n-C16:1) -> Phosphatidylethanolamine (dihexadec-9enoyl, n-C16:1) + CO2 | cytosol | 4.1.1.65 | - | -
Cyclopropane fatty acid synthase (Phosphatidylethanolamine, n-C16:0) | 2 S-Adenosyl-L-methionine + Phosphatidylethanolamine (dihexadec-9enoyl, n-C16:1) -> 2 H+ + Cyclopropane phosphatidylethanolamine (dihexadec-9,10-cyclo-anoyl, n-C16:0 cyclo) + 2 S-Adenosyl-L-homocysteine | cytosol | 2.1.1.79 | ZMO1_ZMO1033 | -
Phosphatidylglycerol synthase (n-C16:1) | CDP-1,2-dihexadec-9-enoylglycerol + Glycerol 3-phosphate -> H+ + Phosphatidylglycerophosphate (dihexadec-9-enoyl, n-C16:1) + CMP | cytosol | 2.7.8.5 | ZMO1_ZMO0096 | -
Phosphatidylglycerol phosphate phosphatase (n-C16:1) | Phosphatidylglycerophosphate (dihexadec-9-enoyl, n-C16:1) + H2O -> Phosphatidylglycerol (dihexadec-9-enoyl, n-C16:1) + Phosphate | cytosol | 3.1.3.27 | - | -
Lysophospholipase L2 (acyltransferase, 2-acyl-glycerophosphoglycerol, n-C16:1) | Phosphatidylglycerol (dihexadec-9-enoyl, n-C16:1) + 2-Acyl-sn-glycero-3-phosphoglycerol (n-C16:1) -> Glycerophosphoglycerol + Acyl phosphatidylglycerol (n-C16:1) | cytosol | - | - | -
Cyclopropane fatty acid synthase (Phosphatidylglycerol, n-C16:0) | Phosphatidylglycerol (dihexadec-9-enoyl, n-C16:1) + 2 S-Adenosyl-L-methionine -> 2 H+ + 2 S-Adenosyl-L-homocysteine + Cyclopropane phosphatidylglycerol (dihexadec-9,10-cyclo-anoyl, n-C16:0 cyclo) | cytosol | 2.1.1.79 | ZMO1_ZMO1033 | -
Lysophospholipase L2 (acyltransferase, 2-acyl-glycerophosphoethanolamine, n-C16:1) | Phosphatidylglycerol (dihexadec-9-enoyl, n-C16:1) + 2-Acyl-sn-glycero-3-phosphoethanolamine (n-C16:1) -> Acyl phosphatidylglycerol (n-C16:1) + Sn-Glycero-3-phosphoethanolamine | cytosol | - | - | -
Glycerol-3-phosphate acyltransferase (C18:0) | Glycerol 3-phosphate + Octadecanoyl-ACP (n-C18:0ACP) -> 1-octadecanoyl-sn-glycerol 3-phosphate + Acyl carrier protein | cytosol | 2.3.1.15 | ZMO1_ZMO1900 | -
1-octadecanoyl-sn-glycerol 3-phosphate O-acyltransferase (n-C18:0) | Octadecanoyl-ACP (n-C18:0ACP) + 1-octadecanoyl-sn-glycerol 3-phosphate -> 1,2-dioctadecanoyl-sn-glycerol 3-phosphate + Acyl carrier protein | cytosol | 2.3.1.51 | ZMO1_ZMO0419 | -
CDP-diacylglycerol synthetase (n-C18:0) | H+ + CTP + 1,2-dioctadecanoyl-sn-glycerol 3-phosphate -> CDP-1,2-dioctadecanoylglycerol + Diphosphate | cytosol | 2.7.7.41 | ZMO1_ZMO1151 | -
Phosphatidylserine syntase (n-C18:0) | L-Serine + CDP-1,2-dioctadecanoylglycerol -> H+ + Phosphatidylserine (dioctadecanoyl, n-C18:0) + CMP | cytosol | 2.7.8.8 | ZMO1_ZMO1159 | -
Phosphatidylserine decarboxylase (n-C18:0) | H+ + Phosphatidylserine (dioctadecanoyl, n-C18:0) -> Phosphatidylethanolamine (dioctadecanoyl, n-C18:0) + CO2 | cytosol | 4.1.1.65 | - | -
CDP-Diacylglycerol pyrophostatase (n-C18:0) | CDP-1,2-dioctadecanoylglycerol + H2O -> 2 H+ + 1,2-dioctadecanoyl-sn-glycerol 3-phosphate + CMP | cytosol | 3.6.1.26 | - | -
Phosphatidate phosphatase (n-C18:0) | H2O + 1,2-dioctadecanoyl-sn-glycerol 3-phosphate -> Phosphate + 1,2-Diacyl-sn-glycerol (dioctadecanoyl, n-C18:0) | cytosol | - | - | -
Diacylglycerol kinase (n-C18:0) | ATP + 1,2-Diacyl-sn-glycerol (dioctadecanoyl, n-C18:0) -> H+ + ADP + 1,2-dioctadecanoyl-sn-glycerol 3-phosphate | cytosol | - | - | -
Glycerol-3-phosphate acyltransferase (C12:0) | Glycerol 3-phosphate + Dodecanoyl-ACP (n-C12:0ACP) -> 1-dodecanoyl-sn-glycerol 3-phosphate + Acyl carrier protein | cytosol | 2.3.1.15 | - | -
1-tetradecanoyl-sn-glycerol 3-phosphate O-acyltransferase (n-C12:0) | Dodecanoyl-ACP (n-C12:0ACP) + 1-dodecanoyl-sn-glycerol 3-phosphate -> 1,2-didodecanoyl-sn-glycerol 3-phosphate + Acyl carrier protein | cytosol | 2.3.1.51 | ZMO1_ZMO0419 | -
Phosphatidate phosphatase (n-C12:0) | H2O + 1,2-didodecanoyl-sn-glycerol 3-phosphate -> Phosphate + 1,2-Diacyl-sn-glycerol (didodecanoyl, n-C12:0) | cytosol | - | - | -
Diacylglycerol kinase (n-C12:0) | ATP + 1,2-Diacyl-sn-glycerol (didodecanoyl, n-C12:0) -> H+ + ADP + 1,2-didodecanoyl-sn-glycerol 3-phosphate | cytosol | - | - | -
CDP-diacylglycerol synthetase (n-C12:0) | H+ + CTP + 1,2-didodecanoyl-sn-glycerol 3-phosphate -> CDP-1,2-didodecanoylglycerol + Diphosphate | cytosol | 2.7.7.41 | ZMO1_ZMO1151 | -
Phosphatidylglycerol synthase (n-C12:0) | CDP-1,2-didodecanoylglycerol + Glycerol 3-phosphate -> H+ + CMP + Phosphatidylglycerophosphate (didodecanoyl, n-C12:0) | cytosol | 2.7.8.5 | ZMO1_ZMO0096 | -
Phosphatidylglycerol phosphate phosphatase (n-C14:0) | H2O + Phosphatidylglycerophosphate (didodecanoyl, n-C12:0) -> Phosphate + Phosphatidylglycerol (didodecanoyl, n-C12:0) | cytosol | 3.1.3.27 | - | -
Lysophospholipase L2 (acyltransferase, 2-acyl-glycerophosphoglycerol, n-C12:0) | 2-Acyl-sn-glycero-3-phosphoglycerol (n-C12:0) + Phosphatidylglycerol (didodecanoyl, n-C12:0) -> Glycerophosphoglycerol + Acyl phosphatidylglycerol (n-C12:0) | cytosol | - | - | -
Lysophospholipase L2 (acyltransferase, 2-acyl-glycerophosphoethanolamine, n-C12:0) | 2-Acyl-sn-glycero-3-phosphoethanolamine (n-C12:0) + Phosphatidylglycerol (didodecanoyl, n-C12:0) -> Acyl phosphatidylglycerol (n-C12:0) + Sn-Glycero-3-phosphoethanolamine | cytosol | - | - | -
CDP-Diacylglycerol pyrophostatase (n-C12:0) | CDP-1,2-didodecanoylglycerol + H2O -> 2 H+ + 1,2-didodecanoyl-sn-glycerol 3-phosphate + CMP | cytosol | 3.6.1.26 | - | -
Phosphatidylserine syntase (n-C12:0) | CDP-1,2-didodecanoylglycerol + L-Serine -> H+ + Phosphatidylserine (didodecanoyl, n-C12:0) + CMP | cytosol | 2.7.8.8 | ZMO1_ZMO1159 | -
Phosphatidylserine decarboxylase (n-C12:0) | H+ + Phosphatidylserine (didodecanoyl, n-C12:0) -> Phosphatidylethanolamine (didodecanoyl, n-C12:0) + CO2 | cytosol | 4.1.1.65 | ZMO1_ZMO1160 | -
Acyl-phosphate:glycerol-3-phosphate acyltransferase (C14:0) | Glycerol 3-phosphate + Tetradecanoyl-phosphate (n-C14:0) -> H+ + Phosphate + 1-tetradecanoyl-sn-glycerol 3-phosphate | cytosol | - | ZMO1_ZMO1195 | -
Acyl-phosphate:glycerol-3-phosphate acyltransferase (C14:1) | Glycerol 3-phosphate + Tetradecanoyl-phosphate (n-C14:1) -> H+ + Phosphate + 1-tetradec-7-enoyl-sn-glycerol 3-phosphate | cytosol | - | ZMO1_ZMO1195 | -
Acyl-phosphate:glycerol-3-phosphate acyltransferase (C18:1) | Glycerol 3-phosphate + Octadecanoyl-phosphate (n-C18:1) -> 1-octadec-11-enoyl-sn-glycerol 3-phosphate + H+ + Phosphate | cytosol | - | ZMO1_ZMO1195 | -
Acyl-phosphate:glycerol-3-phosphate acyltransferase (C16:0) | Glycerol 3-phosphate + Hexadecanoyl-phosphate (n-C16:0) -> H+ + 1-hexadecanoyl-sn-glycerol 3-phosphate + Phosphate | cytosol | - | ZMO1_ZMO1195 | -
Acyl-phosphate:glycerol-3-phosphate acyltransferase (C16:1) | Glycerol 3-phosphate + Hexadecanoyl-phosphate (n-C16:1) -> H+ + Phosphate + 1-hexadec-9-enoyl-sn-glycerol 3-phosphate | cytosol | - | ZMO1_ZMO1195 | -
Acyl-phosphate:glycerol-3-phosphate acyltransferase (C18:0) | Glycerol 3-phosphate + Octadecanoyl-phosphate (n-C18:0) -> H+ + Phosphate + 1-octadecanoyl-sn-glycerol 3-phosphate | cytosol | - | ZMO1_ZMO1195 | -
Acyl-phosphate:glycerol-3-phosphate acyltransferase (C12:0) | Glycerol 3-phosphate + Dodecanoly-phosphate (n-C12:0) -> H+ + Phosphate + 1-dodecanoyl-sn-glycerol 3-phosphate | cytosol | - | ZMO1_ZMO1195 | -
Lysophospholipase L2 (acyltransferase, 2-acyl-glycerophosphoethanolamine, n-C18:0) | Phosphatidylglycerol (dioctadecanoyl, n-C18:0) + 2-Acyl-sn-glycero-3-phosphoethanolamine (n-C18:0) -> Sn-Glycero-3-phosphoethanolamine + Acyl phosphatidylglycerol (n-C18:0) | cytosol | - | - | -
2-acyl-glycerophospho-ethanolamine acyltransferase (n-C14:0) | 2-Acyl-sn-glycero-3-phosphoethanolamine (n-C14:0) + ATP + Tetradecanoate (n-C14:0) -> Diphosphate + Phosphatidylethanolamine (ditetradecanoyl, n-C14:0) + AMP | cytosol | - | ZMO1_ZMO0704 | -
2-acyl-glycerophospho-glycerol acyltransferase (n-C14:0) | ATP + Tetradecanoate (n-C14:0) + 2-Acyl-sn-glycero-3-phosphoglycerol (n-C14:0) -> Diphosphate + AMP + Phosphatidylglycerol (ditetradecanoyl, n-C14:0) | cytosol | - | ZMO1_ZMO0704 | -
Phospholipase A1 (phosphatidylethanolamine, n-C16:0) (periplasm) | H2O + Phosphatidylethanolamine (dihexadecanoyl, n-C16:0) -> Hexadecanoate (n-C16:0) + H+ + 2-Acyl-sn-glycero-3-phosphoethanolamine (n-C16:0) | periplasm | 3.1.1.32 | - | -
Phospholipase A1 (phosphatidylethanolamine, n-C16:1) (periplasm) | H2O + Phosphatidylethanolamine (dihexadec-9enoyl, n-C16:1) -> H+ + 2-Acyl-sn-glycero-3-phosphoethanolamine (n-C16:1) + Hexadecenoate (n-C16:1) | periplasm | - | - | -
Lysophospholipase L2 (2-acylglycerophosphoethanolamine, n-C18:0) | H2O + 2-Acyl-sn-glycero-3-phosphoethanolamine (n-C18:0) -> H+ + Octadecanoate (n-C18:0) + Sn-Glycero-3-phosphoethanolamine | cytosol | 3.1.1.5 | - | -
2-acyl-glycerophospho-glycerol acyltransferase (n-C18:0) | Octadecanoate (n-C18:0) + 2-Acyl-sn-glycero-3-phosphoglycerol (n-C18:0) + ATP -> Diphosphate + Phosphatidylglycerol (dioctadecanoyl, n-C18:0) + AMP | cytosol | - | ZMO1_ZMO0704 | -
2-acyl-glycerophospho-ethanolamine acyltransferase (n-C18:0) | Octadecanoate (n-C18:0) + ATP + 2-Acyl-sn-glycero-3-phosphoethanolamine (n-C18:0) -> Diphosphate + Phosphatidylethanolamine (dioctadecanoyl, n-C18:0) + AMP | cytosol | 2.3.1.40 | ZMO1_ZMO0704 | -
Lysophospholipase L2 (2-acylglycerophosphoglycerol, n-C16:1) | H2O + 2-Acyl-sn-glycero-3-phosphoglycerol (n-C16:1) -> Glycerophosphoglycerol + H+ + Hexadecenoate (n-C16:1) | cytosol | - | - | -
2-acyl-glycerophospho-ethanolamine acyltransferase (n-C16:1) | Hexadecenoate (n-C16:1) + ATP + 2-Acyl-sn-glycero-3-phosphoethanolamine (n-C16:1) -> Diphosphate + Phosphatidylethanolamine (dihexadec-9enoyl, n-C16:1) + AMP | cytosol | - | ZMO1_ZMO0704 | -
2-acyl-glycerophospho-glycerol acyltransferase (n-C16:1) | Hexadecenoate (n-C16:1) + ATP + 2-Acyl-sn-glycero-3-phosphoglycerol (n-C16:1) -> Phosphatidylglycerol (dihexadec-9-enoyl, n-C16:1) + Diphosphate + AMP | cytosol | - | ZMO1_ZMO0704 | -
Lysophospholipase L2 (2-acylglycerophosphoglycerol, n-C18:1) | 2-Acyl-sn-glycero-3-phosphoglycerol (n-C18:1) + H2O -> Glycerophosphoglycerol + H+ + Octadecenoate (n-C18:1) | cytosol | - | - | -
2-acyl-glycerophospho-glycerol acyltransferase (n-C18:1) | Octadecenoate (n-C18:1) + ATP + 2-Acyl-sn-glycero-3-phosphoglycerol (n-C18:1) -> Diphosphate + Phosphatidylglycerol (dioctadec-11-enoyl, n-C18:1) + AMP | cytosol | - | ZMO1_ZMO0704 | -
2-acyl-glycerophospho-ethanolamine acyltransferase (n-C18:1) | Octadecenoate (n-C18:1) + ATP + 2-Acyl-sn-glycero-3-phosphoethanolamine (n-C18:1) -> Phosphatidylethanolamine (dioctadec-11-enoyl, n-C18:1) + Diphosphate + AMP | cytosol | - | ZMO1_ZMO0704 | -
Lysophospholipase L2 (2-acylglycerophosphoethanolamine, n-C14:1) | H2O + 2-Acyl-sn-glycero-3-phosphoethanolamine (n-C14:1) -> H+ + Sn-Glycero-3-phosphoethanolamine + Tetradecenoate (n-C14:1) | cytosol | - | - | -
2-acyl-glycerophospho-ethanolamine acyltransferase (n-C14:1) | ATP + Tetradecenoate (n-C14:1) + 2-Acyl-sn-glycero-3-phosphoethanolamine (n-C14:1) -> Phosphatidylethanolamine (ditetradec-7-enoyl, n-C14:1) + Diphosphate + AMP | cytosol | - | ZMO1_ZMO0704 | -
2-acyl-glycerophospho-glycerol acyltransferase (n-C14:1) | ATP + 2-Acyl-sn-glycero-3-phosphoglycerol (n-C14:1) + Tetradecenoate (n-C14:1) -> Diphosphate + Phosphatidylglycerol (ditetradec-7-enoyl, n-C14:1) + AMP | cytosol | - | ZMO1_ZMO0704 | -
Lysophospholipase L2 (2-acylglycerophosphoethanolamine, n-C16:1) | H2O + 2-Acyl-sn-glycero-3-phosphoethanolamine (n-C16:1) -> H+ + Hexadecenoate (n-C16:1) + Sn-Glycero-3-phosphoethanolamine | cytosol | - | - | -
Lysophospholipase L2 (2-acylglycerophosphoethanolamine, n-C18:1) | H2O + 2-Acyl-sn-glycero-3-phosphoethanolamine (n-C18:1) -> H+ + Octadecenoate (n-C18:1) + Sn-Glycero-3-phosphoethanolamine | cytosol | - | - | -
Lysophospholipase L2 (2-acylglycerophosphoglycerol, n-C18:0) | 2-Acyl-sn-glycero-3-phosphoglycerol (n-C18:0) + H2O -> Glycerophosphoglycerol + H+ + Octadecanoate (n-C18:0) | cytosol | - | - | -
Lysophospholipase L2 (2-acylglycerophosphoglycerol, n-C14:1) | H2O + 2-Acyl-sn-glycero-3-phosphoglycerol (n-C14:1) -> Glycerophosphoglycerol + H+ + Tetradecenoate (n-C14:1) | cytosol | - | - | -
Phospholipase A1 (phosphatidylethanolamine, n-C12:0) (periplasm) | H2O + Phosphatidylethanolamine (didodecanoyl, n-C12:0) -> H+ + Dodecanoate (n-C12:0) + 2-Acyl-sn-glycero-3-phosphoethanolamine (n-C12:0) | periplasm | - | - | -
Phospholipase A1 (phosphatidylethanolamine, n-C18:1) (periplasm) | H2O + Phosphatidylethanolamine (dioctadec-11-enoyl, n-C18:1) -> Octadecenoate (n-C18:1) + H+ + 2-Acyl-sn-glycero-3-phosphoethanolamine (n-C18:1) | periplasm | - | - | -